Citrate cycle (TCA cycle) in Bifidobacteriaceae bacterium NR016
Subsystem of 2026093.4 (emmamglass/bacterialvaginosis_interactions), a genome-scale metabolic model of Bifidobacteriaceae bacterium NR016. It holds 4 reactions and 4 genes.
The model file names no subsystems; reactions are grouped by the subsystem or pathway that their identifiers have in BiGG, VMH, KEGG or MetaCyc, so a group may be only a fragment of its pathway.
Identifiers like ccv:CCV52592_0433 are KEGG genes, often of other species, which seem to stand in for this genome's matching genes.

1. Fumarate Hydratase, EC 4.2.1.2
   L-Malate <-> Fumarate + H2O  (cytosol)
   Genes: ccv:CCV52592_0433

2. Complex_II, EC 1.3.5.1
   Succinate + Q <-> QH2 + Fumarate  (cytosol)
   Genes: gva:HMPREF0424_0636 or gva:HMPREF0424_0867

3. Malate Dehydrogenase (Nad), EC 1.1.1.299, 1.1.1.37
   NAD + L-Malate <-> NADH + Oxaloacetate + H+  (cytosol)
   Genes: gva:HMPREF0424_0584

4. Acetyl-Coa:Oxaloacetate C-Acetyltransferase [(Pro-S)-Carboxymethyl-Forming, Adp-Phosphorylating], EC 2.3.3.8
   Citrate + ATP + CoA <-> ADP + Phosphate + Acetyl-CoA + Oxaloacetate  (cytosol)